Cardiolipin Biosynthesis CL(14:0/14:0/20:4(5Z,8Z,11Z,14Z)/18:0) (SMP0199043)

Organism: Homo sapiens
Category: Metabolite Pathway / Metabolic

Description:
Cardiolipin (CL) is an important component of the inner mitochondrial membrane where it constitutes about 20% of the total lipid composition. It is essential for the optimal function of numerous enzymes that are involved in mitochondrial energy metabolism (Wikipedia). Cardiolipin biosynthesis occurs mainly in the mitochondria, but there also exists an alternative synthesis route for CDP-diacylglycerol that takes place in the endoplasmic reticulum. This second route may supplement this pathway. All membrane-localized enzymes are coloured dark green in the image. First, dihydroxyacetone phosphate (or glycerone phosphate) from glycolysis is used by the cytosolic enzyme glycerol-3-phosphate dehydrogenase [NAD(+)] to synthesize sn-glycerol 3-phosphate. Second, the mitochondrial outer membrane enzyme glycerol-3-phosphate acyltransferase esterifies an acyl-group to the sn-1 position of sn-glycerol 3-phosphate to form 1-acyl-sn-glycerol 3-phosphate (lysophosphatidic acid or LPA). Third, the enzyme 1-acyl-sn-glycerol-3-phosphate acyltransferase converts LPA into phosphatidic acid (PA or 1,2-diacyl-sn-glycerol 3-phosphate) by esterifying an acyl-group to the sn-2 position of the glycerol backbone. PA is then transferred to the inner mitochondrial membrane to continue cardiolipin synthesis. Fourth, magnesium-dependent phosphatidate cytidylyltransferase catalyzes the conversion of PA into CDP-diacylglycerol. Fifth, CDP-diacylglycerol--glycerol-3-phosphate 3-phosphatidyltransferase synthesizes phosphatidylglycerophosphate (PGP). Sixth, phosphatidylglycerophosphatase and protein-tyrosine phosphatase dephosphorylates PGP to form phosphatidylglycerol (PG). Last, cardiolipin synthase catalyzes the synthesis of cardiolipin by transferring a phosphatidyl group from a second CDP-diacylglycerol to PG. It requires a divalent metal cation cofactor.

Reactions among these elements:
1. Dihydroxyacetone phosphate + NADH => Glycerol 3-phosphate + NAD; catalyst: Glycerol-3-phosphate dehydrogenase [NAD(+)], cytoplasmic (GPD1)
2. CDP-DG(14:0/14:0) + Glycerol 3-phosphate => PGP(14:0/14:0) + Cytidine monophosphate; catalyst: CDP-diacylglycerol--glycerol-3-phosphate 3-phosphatidyltransferase, mitochondrial
3. Tetradecanoyl-CoA  + Glycerol 3-phosphate => Coenzyme A + LysoPA(14:0/0:0); catalyst: Glycerol-3-phosphate acyltransferase (GPAM), glycerol-3-phosphate acyltransferase
4. LysoPA(14:0/0:0) + Tetradecanoyl-CoA  => Coenzyme A + PA(14:0/14:0); catalyst: 1-Acyl-sn-glycerol-3-phosphate acyltransferase epsilon

Proteins:
Glycerol-3-phosphate dehydrogenase [NAD(+)], cytoplasmic (GPD1, P21695); 1-Acyl-sn-glycerol-3-phosphate acyltransferase epsilon (AGPAT5, Q9NUQ2); Phosphatidate cytidylyltransferase 2 (CDS2, O95674); CDP-diacylglycerol--glycerol-3-phosphate 3-phosphatidyltransferase, mitochondrial (PGS1, Q32NB8); Phosphatidylglycerophosphatase and protein-tyrosine phosphatase 1 (PTPMT1, Q8WUK0); Cardiolipin synthase (CRLS1, Q9UJA2); Glycerol-3-phosphate acyltransferase

Genes in the diagram:
GPAM

Metabolites:
CDP-DG(14:0/14:0); CDP-DG(20:4(5Z,8Z,11Z,14Z)/18:0); Coenzyme A; Cytidine monophosphate; Cytidine triphosphate; Dihydroxyacetone phosphate; Glycerol 3-phosphate; Hydrogen Ion; LysoPA(14:0/0:0); NAD; NADH; PA(14:0/14:0); PG(16:0/16:0); PGP(14:0/14:0); Phosphate; Pyrophosphate; Tetradecanoyl-CoA ; Water

References:
PMID 16678169, PMID 21173190, PMID 22409430, PMID 18238778, PMID 24549054, PMID 7772607, PMID 14702039, PMID 17974005